A KEGG organism pathway
Organism: Streptomyces sp. ICC4 (Prokaryotes > Bacteria > Actinomycetota > Streptomyces)
The steps and any description are KEGG's general ones. This genome's genes are matched to them by orthology.
Only part of this genome's gene assignments is listed here.

## Reactions
  Malonyl-CoA + Malonamoyl-[acyl-carrier protein] => 18-Carbamoyl-3,5,7,9,11,13,15,17-octaoxooctadecanoyl-[acp]. Malonamoyl-[acyl-carrier protein] + 8 Malonyl-CoA <=> 18-Carbamoyl-3,5,7,9,11,13,15,17-octaoxooctadecanoyl-[acp] + 8 CO2 + 8 CoA (R11516, EC 2.3.1.260). Catalysed by minimal PKS ketosynthase (KS/KS alpha): DRB89_06925; minimal PKS chain-length factor (CLF/KS beta): DRB89_06930.

The pathway described above: Tetracycline biosynthesis - Streptomyces sp. ICC4
KEGG pathway stic00253
Class: Metabolism > Metabolism of terpenoids and polyketides

Tetracyclines are aromatic polyketide antibiotics produced by Streptomyces species via type II polyketide synthases (PKSs). Tetracyclines contain a linear tetracyclic skeleton, which is formed from a malonamate starter unit and malonyl-CoA extender units through a common polyketide pathway. This diagram shows biosynthesis of naturally occurring tetracyclines (tetracycline, oxytetracycline and chlortetracycline) via a common intermediate anhydrotetracycline.
